One subsystem of AGORA2 Lactobacillus rhamnosus ATCC 8530, a genome-scale metabolic model of Lactobacillus rhamnosus ATCC 8530, version 2.01: 4 reactions and 4 genes.
Reactions are grouped by the subsystem they have in other AGORA2 strains.

reaction | equation | compartment | EC | gene rule | PMID
acetolactate decarboxylase | (S)-2-Acetolactate + proton -> (R)-Acetoin + Carbon dioxide | cytoplasm | 4.1.1.5 | budA or LRHK_RS08495 | -
acetoin dehydrogenase complex | (R)-Acetoin + Coenzyme A + Nicotinamide adenine dinucleotide <-> Acetaldehyde + Acetyl-CoA + proton + Nicotinamide adenine dinucleotide - reduced | cytoplasm | 2.3.1.190 | - | -
R R butanediol dehydrogenase | R R 2 3 Butanediol + Nicotinamide adenine dinucleotide <-> (R)-Acetoin + proton + Nicotinamide adenine dinucleotide - reduced | cytoplasm | 1.1.1.4 | - | -
succinate-semialdehyde dehydrogenase (NAD), reversible | Water + Nicotinamide adenine dinucleotide + Succinic semialdehyde <-> 2 proton + Nicotinamide adenine dinucleotide - reduced + Succinate | cytoplasm | 1.2.1.16, 1.2.1.24 | LRHK_RS10285 or EL173_RS01310 | -

Genes: budA, LRHK_RS08495, LRHK_RS10285, EL173_RS01310

Subsystem: Butanoate metabolism